One subsystem of AGORA2 Staphylococcus epidermidis BCM HMP0060, a genome-scale metabolic model of Staphylococcus epidermidis BCM HMP0060, version 2.01: 3 reactions and 3 genes.

reaction | equation | compartment | EC | gene rule | PMID
2-Isopentenyl-diphosphate:ATP delta2-isopentenyltransferase | ATP + Dimethylallyl diphosphate + H+ <=> Isopentenyladenosine-5-triphosphate + Diphosphate | cytosol | - | HMPREF0789_RS00275 or WP_002440771.1 | -
2-Isopentenyl-diphosphate:ADP delta2-isopentenyltransferase | ADP + Dimethylallyl diphosphate + H+ <=> Isopnetenyladenosine-5-diphosphate + Diphosphate | cytosol | - | HMPREF0789_RS00275 or WP_002440771.1 | -
2-Isopentenyl-diphosphate:AMP delta2-isopentenyltransferase | AMP + Dimethylallyl diphosphate + H+ <=> Isopentenyl-AMP + Diphosphate | cytosol | - | WP_032604361.1 | -

Genes: HMPREF0789_RS00275, WP_002440771.1, WP_032604361.1

Subsystem: Zeatin biosynthesis